# Nucleotide metabolism - Thermostichus vulcanus
KEGG pathway tvn01232
Organism: Thermostichus vulcanus (Prokaryotes > Bacteria > Cyanobacteriota > Thermostichus)
The steps and any description are KEGG's general ones. This genome's genes are matched to them by orthology.
Class: Pathway map

Guanine ribonucleotide biosynthesis, IMP => GDP,GTP (module M00050, complete in this genome)
1) IMP => Xanthosine 5'-phosphate. IMP + NAD+ + H2O <=> Xanthosine 5'-phosphate + NADH + H+ (R01130, EC 1.1.1.205). Catalysed by IMP dehydrogenase: NIES2134_121110.
2) Xanthosine 5'-phosphate => GMP. ATP + Xanthosine 5'-phosphate + Ammonia <=> AMP + Diphosphate + GMP (R01230, EC 6.3.5.2). Catalysed by GMP synthase (glutamine-hydrolysing): guaA (NIES2134_107350). Alternatively: ATP + Xanthosine 5'-phosphate + L-Glutamine + H2O <=> AMP + Diphosphate + GMP + L-Glutamate (R01231, EC 6.3.5.2). Catalysed by GMP synthase (glutamine-hydrolysing): guaA.
3) GMP <=> GDP. ATP + GMP <=> ADP + GDP (R00332, EC 2.7.4.8). Catalysed by guanylate kinase: NIES2134_103610.
4) GDP <=> GTP. ATP + GDP <=> ADP + GTP (R00330, EC 2.7.4.6). Catalysed by nucleoside-diphosphate kinase: NIES2134_101070.

Pyrimidine ribonucleotide biosynthesis, UMP => UDP/UTP,CDP/CTP (module M00052, complete in this genome)
1) UMP <=> UDP. ATP + UMP <=> ADP + UDP (R00158, EC 2.7.4.22). Catalysed by uridylate kinase: pyrH (NIES2134_125110).
2) UDP <=> UTP. ATP + UDP <=> ADP + UTP (R00156, EC 2.7.4.6). Catalysed by nucleoside-diphosphate kinase: NIES2134_101070.
3) UTP => CTP. ATP + UTP + Ammonia <=> ADP + Orthophosphate + CTP (R00571, EC 6.3.4.2). Catalysed by CTP synthase: pyrG (NIES2134_102610). Alternatively: ATP + UTP + L-Glutamine + H2O <=> ADP + Orthophosphate + CTP + L-Glutamate (R00573, EC 6.3.4.2). Catalysed by CTP synthase: pyrG.
4) CTP <=> CDP. ATP + CDP <=> ADP + CTP (R00570, EC 2.7.4.6). Catalysed by nucleoside-diphosphate kinase: NIES2134_101070.

Adenine ribonucleotide biosynthesis, IMP => ADP,ATP (module M00049, complete in this genome)
1) IMP => N6-(1,2-Dicarboxyethyl)-AMP. GTP + IMP + L-Aspartate <=> GDP + Orthophosphate + N6-(1,2-Dicarboxyethyl)-AMP (R01135, EC 6.3.4.4). Catalysed by adenylosuccinate synthase: purA (NIES2134_107980).
2) N6-(1,2-Dicarboxyethyl)-AMP => AMP. N6-(1,2-Dicarboxyethyl)-AMP <=> Fumarate + AMP (R01083, EC 4.3.2.2). Catalysed by adenylosuccinate lyase: purB (NIES2134_117540).
3) AMP <=> ADP. ATP + AMP <=> 2 ADP (R00127, EC 2.7.4.3). Catalysed by adenylate kinase: NIES2134_124320.
4) ADP <=> ATP. ATP + NDP <=> ADP + Nucleoside triphosphate (R00331, EC 2.7.4.6). Catalysed by nucleoside-diphosphate kinase: NIES2134_101070.

Deoxyribonucleotide biosynthesis, ADP/GDP/CDP/UDP => dATP/dGTP/dCTP/dUTP (module M00053, partly present)
1) ADP => dADP. Reaction R02017. No gene is listed for this step.
2) dADP <=> dATP. ATP + dADP <=> ADP + dATP (R01137, EC 2.7.4.6). Catalysed by nucleoside-diphosphate kinase: NIES2134_101070.
3) New starting compound: GDP => dGDP. Reaction R02019. No gene is listed for this step.
4) dGDP <=> dGTP. ATP + dGDP <=> ADP + dGTP (R01857, EC 2.7.4.6). Catalysed by nucleoside-diphosphate kinase: NIES2134_101070.
5) New starting compound: CDP => dCDP. Reaction R02024. No gene is listed for this step.
6) dCDP <=> dCTP. ATP + dCDP <=> ADP + dCTP (R02326, EC 2.7.4.6). Catalysed by nucleoside-diphosphate kinase: NIES2134_101070.
7) New starting compound: UDP <=> dUDP. Reaction R02018. No gene is listed for this step.
8) dUDP <=> dUTP. ATP + dUDP <=> ADP + dUTP (R02331, EC 2.7.4.6). Catalysed by nucleoside-diphosphate kinase: NIES2134_101070.

Adenine ribonucleotide degradation, AMP => Urate (module M00958, partly present)
1) AMP => IMP. Reaction R00181. No gene is listed for this step.
2) IMP => Inosine. IMP + H2O <=> Inosine + Orthophosphate (R01126, EC 3.1.3.5). Catalysed by 5'-nucleotidase: NIES2134_112850; 5'/3'-nucleotidase: NIES2134_117090.
3) From the substrate of step 1: AMP => Adenosine. AMP + H2O <=> Adenosine + Orthophosphate (R00183, EC 3.1.3.5). Catalysed by 5'-nucleotidase: NIES2134_112850; 5'/3'-nucleotidase: NIES2134_117090.
4) Adenosine => Inosine. Adenosine + H2O <=> Inosine + Ammonia (R01560, EC 3.5.4.4). Catalysed by adenosine deaminase: NIES2134_113730; purine-nucleoside/S-methyl-5'-thioadenosine phosphorylase / adenosine deaminase: NIES2134_122320.
5) Inosine <=> Hypoxanthine. Inosine + Orthophosphate <=> Hypoxanthine + alpha-D-Ribose 1-phosphate (R01863, EC 2.4.2.1). Catalysed by purine-nucleoside/S-methyl-5'-thioadenosine phosphorylase / adenosine deaminase: NIES2134_122320.
6) Hypoxanthine => Xanthine. Reaction R01768 or R01769. No gene is listed for this step.
7) Xanthine => Urate. Reaction R02103 or R02107. No gene is listed for this step.

Guanine ribonucleotide degradation, GMP => Urate (module M00959, partly present)
1) GMP => Guanosine. GMP + H2O <=> Guanosine + Orthophosphate (R01227, EC 3.1.3.5). Catalysed by 5'-nucleotidase: NIES2134_112850; 5'/3'-nucleotidase: NIES2134_117090.
2) Guanosine <=> Guanine. Guanosine + Orthophosphate <=> Guanine + alpha-D-Ribose 1-phosphate (R02147, EC 2.4.2.1). Catalysed by purine-nucleoside/S-methyl-5'-thioadenosine phosphorylase / adenosine deaminase: NIES2134_122320.
3) Guanine => Xanthine. Reaction R01676. No gene is listed for this step.
4) Xanthine => Urate. Reaction R02103 or R02107. No gene is listed for this step.

Further reactions
dTMP => dTDP. ATP + dTMP <=> ADP + dTDP (R02094, EC 2.7.4.9). Catalysed by dTMP kinase: NIES2134_122770.
dTDP <=> dTTP. ATP + dTDP <=> ADP + dTTP (R02093, EC 2.7.4.6). Catalysed by nucleoside-diphosphate kinase: NIES2134_101070.
Adenine <=> AMP. AMP + Diphosphate <=> Adenine + 5-Phospho-alpha-D-ribose 1-diphosphate (R00190, EC 2.4.2.7). Catalysed by adenine phosphoribosyltransferase: NIES2134_124820.
dGMP => Deoxyguanosine. dGMP + H2O <=> Deoxyguanosine + Orthophosphate (R01968, EC 3.1.3.5). Catalysed by 5'-nucleotidase: NIES2134_112850; 5'/3'-nucleotidase: NIES2134_117090.
dGMP <=> dGDP. ATP + dGMP <=> ADP + dGDP (R02090, EC 2.7.4.8). Catalysed by guanylate kinase: NIES2134_103610.
Cytosine => Uracil. Cytosine + H2O <=> Uracil + Ammonia (R00974, EC 3.5.4.1). Catalysed by cytosine/creatinine deaminase: NIES2134_120150.
Uracil => UMP. UMP + Diphosphate <=> Uracil + 5-Phospho-alpha-D-ribose 1-diphosphate (R00966, EC 2.4.2.9). Catalysed by uracil phosphoribosyltransferase: NIES2134_116850; pyrimidine operon attenuation protein / uracil phosphoribosyltransferase: NIES2134_122520.
UMP => Uridine. UMP + H2O <=> Uridine + Orthophosphate (R00963, EC 3.1.3.5). Catalysed by 5'-nucleotidase: NIES2134_112850; 5'/3'-nucleotidase: NIES2134_117090.
CMP => Cytidine. CMP + H2O <=> Cytidine + Orthophosphate (R00511, EC 3.1.3.5). Catalysed by 5'-nucleotidase: NIES2134_112850; 5'/3'-nucleotidase: NIES2134_117090.
CMP <=> CDP. ATP + CMP <=> ADP + CDP (R00512, EC 2.7.4.25). Catalysed by pantoate ligase / CMP/dCMP kinase: panC (NIES2134_101140).
dUMP => dUDP. ATP + dUMP <=> ADP + dUDP (R02098, EC 2.7.4.9). Catalysed by dTMP kinase: NIES2134_122770.
dUMP => Deoxyuridine. dUMP + H2O <=> Deoxyuridine + Orthophosphate (R02102, EC 3.1.3.5). Catalysed by 5'-nucleotidase: NIES2134_112850; 5'/3'-nucleotidase: NIES2134_117090.
dCMP => Deoxycytidine. dCMP + H2O <=> Deoxycytidine + Orthophosphate (R01664, EC 3.1.3.5). Catalysed by 5'-nucleotidase: NIES2134_112850; 5'/3'-nucleotidase: NIES2134_117090.
dCMP <=> dCDP. ATP + dCMP <=> ADP + dCDP (R01665, EC 2.7.4.25). Catalysed by pantoate ligase / CMP/dCMP kinase: panC.
dCTP => dUTP. dCTP + H2O <=> dUTP + Ammonia (R02325, EC 3.5.4.13). Catalysed by dCTP deaminase: NIES2134_110950.
dTMP => Thymidine. dTMP + H2O <=> Thymidine + Orthophosphate (R01569, EC 3.1.3.5). Catalysed by 5'-nucleotidase: NIES2134_112850; 5'/3'-nucleotidase: NIES2134_117090.
dTTP => dTMP. dTTP + H2O <=> dTMP + Diphosphate (R11323, EC 3.6.1.-). Catalysed by nucleoside triphosphate pyrophosphatase: NIES2134_112540.
Adenosine <=> Adenine. Adenosine + Orthophosphate <=> Adenine + alpha-D-Ribose 1-phosphate (R01561, EC 2.4.2.1). Catalysed by purine-nucleoside/S-methyl-5'-thioadenosine phosphorylase / adenosine deaminase: NIES2134_122320.
Xanthosine 5'-phosphate => Xanthosine. Xanthosine 5'-phosphate + H2O <=> Xanthosine + Orthophosphate (R02719, EC 3.1.3.5). Catalysed by 5'-nucleotidase: NIES2134_112850; 5'/3'-nucleotidase: NIES2134_117090.
ATP => dATP. dATP + Thioredoxin disulfide + H2O <=> ATP + Thioredoxin (R02014, EC 1.17.4.2). Catalysed by ribonucleotide reductase, class II: NIES2134_112260.
GTP => dGTP. dGTP + Thioredoxin disulfide + H2O <=> GTP + Thioredoxin (R02020, EC 1.17.4.2). Catalysed by ribonucleotide reductase, class II: NIES2134_112260.
UTP => UMP. UTP + H2O <=> UMP + Diphosphate (R00662, EC 3.6.1.-). Catalysed by nucleoside triphosphate pyrophosphatase: NIES2134_112540.
UTP => dUTP. dUTP + Thioredoxin disulfide + H2O <=> UTP + Thioredoxin (R02023, EC 1.17.4.2). Catalysed by ribonucleotide reductase, class II: NIES2134_112260.
CTP => CMP. CTP + H2O <=> CMP + Diphosphate (R00515, EC 3.6.1.-). Catalysed by nucleoside triphosphate pyrophosphatase: NIES2134_112540.
CTP => dCTP. dCTP + Thioredoxin disulfide + H2O <=> CTP + Thioredoxin (R02022, EC 1.17.4.2). Catalysed by ribonucleotide reductase, class II: NIES2134_112260.
XTP => Xanthosine 5'-phosphate. XTP + H2O <=> Xanthosine 5'-phosphate + Diphosphate (R02720, EC 3.6.1.66). Catalysed by XTP/dITP diphosphohydrolase: NIES2134_117210.
dIDP <=> dITP. ATP + dIDP <=> ADP + dITP (R03530, EC 2.7.4.6). Catalysed by nucleoside-diphosphate kinase: NIES2134_101070.
dITP => 2'-Deoxyinosine 5'-phosphate. dITP + H2O <=> 2'-Deoxyinosine 5'-phosphate + Diphosphate (R03531, EC 3.6.1.66). Catalysed by XTP/dITP diphosphohydrolase: NIES2134_117210.
2'-Deoxyinosine 5'-phosphate => Deoxyinosine. 2'-Deoxyinosine 5'-phosphate + H2O <=> Deoxyinosine + Orthophosphate (R12958, EC 3.1.3.5). Catalysed by 5'-nucleotidase: NIES2134_112850; 5'/3'-nucleotidase: NIES2134_117090.
IDP <=> ITP. ATP + IDP <=> ADP + ITP (R00722, EC 2.7.4.6). Catalysed by nucleoside-diphosphate kinase: NIES2134_101070.
dAMP <=> dADP. ATP + dAMP <=> ADP + dADP (R01547, EC 2.7.4.3). Catalysed by adenylate kinase: NIES2134_124320.
dAMP => Deoxyadenosine. dAMP + H2O <=> Deoxyadenosine + Orthophosphate (R02088, EC 3.1.3.5). Catalysed by 5'-nucleotidase: NIES2134_112850; 5'/3'-nucleotidase: NIES2134_117090.
Deoxyadenosine => Deoxyinosine. Deoxyadenosine + H2O <=> Deoxyinosine + Ammonia (R02556, EC 3.5.4.4). Catalysed by adenosine deaminase: NIES2134_113730.

Modules complete in this genome
Adenine ribonucleotide biosynthesis, IMP => ADP,ATP (M00049)
Guanine ribonucleotide biosynthesis, IMP => GDP,GTP (M00050)
Pyrimidine ribonucleotide biosynthesis, UMP => UDP/UTP,CDP/CTP (M00052)
